glycerol degradation I in Enterobacter hormaechei
Subsystem of Enterobacter-Hormaechei (paromita98/RECONSTRUCTION-OF-GENOME-SCALE-METABOLIC-MODEL), a genome-scale metabolic model of Enterobacter hormaechei. It holds 8 reactions and 4 genes.

1. ATP:glycerol 3-phosphotransferase (rxn00615_c0), EC 2.7.1.30
   ATP + Glycerol → H+ + ADP + Glycerol-3-phosphate  (cytosol)
   Genes: NZ_CP035385_1_4721861_4723366
   KEGG R00847; MetaNetX MNXR100348

2. glycerol-3-phosphate dehydrogenase (menaquinone 7) (rxn05739_c0), EC 1.1.5.3
   Glycerol-3-phosphate + Menaquinone 7 → Glycerone-phosphate + mql7  (cytosol)
   Genes: NZ_CP035385_1_3252181_3253797 and NZ_CP035385_1_3253799_3254974 and NZ_CP035385_1_3255013_3256179

3. sn-glycerol 3-phosphate:ubiquinone-8 oxidoreductase (rxn08556_c0), EC 1.1.5.3
   Glycerol-3-phosphate + Ubiquinone-8 → Glycerone-phosphate + Ubiquinol-8  (cytosol)
   Genes: NZ_CP035385_1_3252181_3253797 and NZ_CP035385_1_3253799_3254974 and NZ_CP035385_1_3255013_3256179

4. glycerol-3-phosphate dehydrogenase (menaquinone-8) (rxn08557_c0), EC 1.1.5.3
   Glycerol-3-phosphate + Menaquinone 8 → Glycerone-phosphate + Menaquinol 8  (cytosol)
   Genes: NZ_CP035385_1_3252181_3253797 and NZ_CP035385_1_3253799_3254974 and NZ_CP035385_1_3255013_3256179

5. anaerobic glycerol-3-phosphate dehydrogenase (rxn08558_c0), EC 1.1.5.3
   Glycerol-3-phosphate + 2-Demethylmenaquinone 8 → Glycerone-phosphate + 2-Demethylmenaquinol 8  (cytosol)
   Genes: NZ_CP035385_1_3252181_3253797 and NZ_CP035385_1_3253799_3254974 and NZ_CP035385_1_3255013_3256179

6. glycerol-3-phosphate dehydrogenase (methylmenaquinone 7) (rxn13709_c0), EC 1.1.5.3
   Glycerol-3-phosphate + methylmenaquinone 7 → Glycerone-phosphate + methymenaquinol 7  (cytosol)
   Genes: NZ_CP035385_1_3252181_3253797 and NZ_CP035385_1_3253799_3254974 and NZ_CP035385_1_3255013_3256179

7. sn-glycerol 3-phosphate:ubiquinone oxidoreductase (rxn14017_c0), EC 1.1.5.3
   Glycerol-3-phosphate + Q → Glycerone-phosphate + QH2  (cytosol)
   Genes: NZ_CP035385_1_3252181_3253797 and NZ_CP035385_1_3253799_3254974 and NZ_CP035385_1_3255013_3256179

8. sn-glycerol 3-phosphate:quinone oxidoreductase (rxn14229_c0), EC 1.1.5.3
   Glycerol-3-phosphate + Chinone → Glycerone-phosphate + Quinol  (cytosol)
   Genes: NZ_CP035385_1_3252181_3253797 and NZ_CP035385_1_3253799_3254974 and NZ_CP035385_1_3255013_3256179

Genes: NZ_CP035385_1_4721861_4723366, NZ_CP035385_1_3252181_3253797, NZ_CP035385_1_3253799_3254974, NZ_CP035385_1_3255013_3256179